A KEGG organism pathway
Organism: Scomber scombrus (Atlantic mackerel) (Eukaryotes > Animals > Fishes > other Teleostei) (part 13 of 13)
Projected from a reference pathway through KEGG orthologs, so not all of it need apply to this organism.

Further reactions:
GT1aalpha <=> GD1a. CMP-N-acetylneuraminate + GD1a <=> CMP + GT1aalpha (R05945). Catalysed by N-acetylgalactosaminide alpha-2,6-sialyltransferase (sialyltransferase 7F): st6galnac6 (133994846).
GQ1balpha <=> GT1b. CMP-N-acetylneuraminate + GT1b <=> CMP + GQ1balpha (R05951). Catalysed by N-acetylgalactosaminide alpha-2,6-sialyltransferase (sialyltransferase 7F): st6galnac6.
GD1a <=> GM1b. CMP-N-acetylneuraminate + GM1b <=> CMP + GD1a (R05959, EC 2.4.3.7). Catalysed by N-acetylgalactosaminide alpha-2,6-sialyltransferase (sialyltransferase 7C): st6galnac3; N-acetylgalactosaminide alpha-2,6-sialyltransferase (sialyltransferase 7D): st6galnac4; N-acetylgalactosaminide alpha-2,6-sialyltransferase (sialyltransferase 7E): st6galnac5b (133984792), st6galnac5a (133990060); N-acetylgalactosaminide alpha-2,6-sialyltransferase (sialyltransferase 7F): st6galnac6.
Forssman antigen <=> Globoside. UDP-N-acetyl-D-galactosamine + Globoside <=> UDP + Forssman antigen (R05965, EC 2.4.1.88). Catalysed by globoside alpha-N-acetylgalactosaminyltransferase: 133977898, 133999744.
Forssman antigen <=> Globoside. H2O + Forssman antigen <=> N-Acetyl-D-galactosamine + Globoside (R05966, EC 3.2.1.49). Catalysed by alpha-N-acetylgalactosaminidase: 133983718, 133997511.
L-Allothreonine <=> Glycine. L-Allothreonine <=> Glycine + Acetaldehyde (R06171, EC 4.1.2.48). Catalysed by threonine aldolase: tha1.
20-HETE <=> Arachidonate. Arachidonate + [Reduced NADPH---hemoprotein reductase] + Oxygen <=> 20-HETE + [Oxidized NADPH---hemoprotein reductase] + H2O (R07041, EC 1.14.14.80). Catalysed by long-chain fatty acid omega-monooxygenase: cyp2u1 (133996166).
15(S)-HPETE <=> Arachidonate. Arachidonate + Oxygen <=> 15(S)-HPETE (R01593, EC 1.13.11.33). Catalysed by arachidonate 15-lipoxygenase (second type) / 8-lipoxygenase (S-type): 133988284, 133988292, zgc:152891, 134006562.
15(S)-HPETE <=> (15S)-15-Hydroxy-5,8,11-cis-13-trans-eicosatetraenoate. 2 Glutathione + 15(S)-HPETE <=> Glutathione disulfide + (15S)-15-Hydroxy-5,8,11-cis-13-trans-eicosatetraenoate + H2O (R07035, EC 1.11.1.12). Catalysed by phospholipid-hydroperoxide glutathione peroxidase: gpx4a, 133990330.
19(S)-HETE <=> Arachidonate. Arachidonate + [Reduced NADPH---hemoprotein reductase] + Oxygen <=> 19(S)-HETE + [Oxidized NADPH---hemoprotein reductase] + H2O (R07046, EC 1.14.14.80). Catalysed by long-chain fatty acid omega-monooxygenase: cyp2u1.
9(10)-EpOME <=> Linoleate. Linoleate + Oxygen + NADPH + H+ <=> 9(10)-EpOME + NADP+ + H2O (R07055, EC 1.14.14.1). Catalysed by cytochrome P450 family 3 subfamily A: 133987422, 133992103, 133992105, 133992106, 133995049, 133995072, 133995083, 133995092.
12(13)-EpOME <=> Linoleate. Linoleate + Oxygen + NADPH + H+ <=> 12(13)-EpOME + NADP+ + H2O (R07056, EC 1.14.14.1). Catalysed by cytochrome P450 family 3 subfamily A: 133987422, 133992103, 133992105, 133992106, 133995049, 133995072, 133995083, 133995092.
1-(1-Alkenyl)-sn-glycero-3-phosphoethanolamine <=> O-1-Alk-1-enyl-2-acyl-sn-glycero-3-phosphoethanolamine. O-1-Alk-1-enyl-2-acyl-sn-glycero-3-phosphoethanolamine + H2O <=> 1-(1-Alkenyl)-sn-glycero-3-phosphoethanolamine + Carboxylate (R07379, EC 3.1.1.4). Catalysed by secretory phospholipase A2: pla2g1b, 133991188, pla2g12b, pla2g12a, 133994938, pla2g3, 133995485, pla2g10; phospholipase B1, membrane-associated: 133997378, 134001190; cytosolic phospholipase A2: pla2g4ab, 133999783, 134000062; calcium-independent phospholipase A2: pla2g6; HRAS-like suppressor 3: plaat1l, 133985421, 133985422, 133985423, 133985986, 133986233, 133986378, 134000907.
1-(1-Alkenyl)-sn-glycero-3-phosphoethanolamine <=> 1-(1-Alkenyl)-sn-glycerol. 1-(1-Alkenyl)-sn-glycero-3-phosphoethanolamine + H2O <=> 1-(1-Alkenyl)-sn-glycerol + Ethanolamine phosphate (R07380, EC 3.1.4.-). Catalysed by ectonucleotide pyrophosphatase/phosphodiesterase family member 6: enpp6 (133985655).
1-(1-Alkenyl)-sn-glycero-3-phosphoethanolamine <=> 1-(1-Alkenyl)-sn-glycero-3-phosphate. 1-(1-Alkenyl)-sn-glycero-3-phosphoethanolamine + H2O <=> 1-(1-Alkenyl)-sn-glycero-3-phosphate + Ethanolamine (R07388, EC 3.1.4.39). Catalysed by ectonucleotide pyrophosphatase/phosphodiesterase family member 2: enpp2 (133983322), enpp2l (133996005); lysophospholipase D: gdpd1 (133980302), gdpd3a (133999902).
4-Fluoromuconolactone <=> 2-Maleylacetate. 4-Fluoromuconolactone + H2O <=> 2-Maleylacetate + Hydrofluoric acid (R08121, EC 3.1.1.45). Catalysed by carboxymethylenebutenolidase: cmbl.
9-cis-Retinol <=> 9-cis-Retinal. 9-cis-Retinol + NAD+ <=> 9-cis-Retinal + NADH + H+ (R08382, EC 1.1.1.315). Catalysed by 11-cis-retinol dehydrogenase / 3alpha-hydroxysteroid dehydrogenase: rdh5.
9-cis-Retinal <=> 9-cis-Retinoic acid. 9-cis-Retinal + Oxygen + H2O <=> 9-cis-Retinoic acid + Hydrogen peroxide (R08384, EC 1.2.3.1). Catalysed by aldehyde oxidase: aox6.
9-cis-Retinal <=> 9-cis-Retinoic acid. 9-cis-Retinal + NAD+ + H2O <=> 9-cis-Retinoic acid + NADH + H+ (R08385, EC 1.2.1.36). Catalysed by retinal dehydrogenase: 133978496, aldh1a2, aldh1a3.
9-cis-Retinol <=> 9-cis-Retinal. 9-cis-Retinol + NADP+ <=> 9-cis-Retinal + NADPH + H+ (R08383, EC 1.1.1.-). Catalysed by dehydrogenase/reductase SDR family member 4: dhrs4; retinol dehydrogenase 12: 133981459, si:ch211-107o10.3, crdhl, rdh12, zgc:112332, si:dkey-73n8.3, rdh12l.
Allopregnanolone <=> 5alpha-Pregnane-3alpha,17alpha-diol-20-one. Allopregnanolone + [Reduced NADPH---hemoprotein reductase] + Oxygen <=> 5alpha-Pregnane-3alpha,17alpha-diol-20-one + [Oxidized NADPH---hemoprotein reductase] + H2O (R13213, EC 1.14.14.19). Catalysed by steroid 17alpha-monooxygenase / 17alpha-hydroxyprogesterone deacetylase: cyp17a1, 134006120.
N-Acetyl-D-galactosamine <=> N-Acetyl-alpha-D-galactosamine 1-phosphate. N-Acetyl-D-galactosamine + ATP <=> N-Acetyl-alpha-D-galactosamine 1-phosphate + ADP (R08967, EC 2.7.1.157). Catalysed by N-acetylgalactosamine kinase: galk2 (133982131).
Links Long-chain acyl-CoA and CoA. Long-chain acyl-CoA + H2O <=> Long-chain fatty acid + CoA (R09450, EC 3.1.2.2). Catalysed by acyl-coenzyme A thioesterase 1/2/4: 133981662, 133981819, 133990078, 133990793, 133990794, 133990984, 133991023, 133991039, acot20; acyl-coenzyme A thioesterase THEM4: them4 (133983622); acyl-coenzyme A thioesterase 7: acot7; acyl-coenzyme A thioesterase MBLAC2: mblac2 (133979242).
Prostaglandin F2alpha <=> Prostaglandin H2. Thioredoxin + Prostaglandin H2 <=> Thioredoxin disulfide + Prostaglandin F2alpha (R09506, EC 1.11.1.20). Catalysed by prostamide/prostaglandin F2alpha synthase: prxl2b (133977707).
FADH2 <=> FAD. FAD + NADPH + H+ <=> FADH2 + NADP+ (R09520, EC 1.5.1.30). Catalysed by biliverdin reductase / flavin reductase: blvrb.
Phosphatidylinositol-3,4,5-trisphosphate <=> 1-Phosphatidyl-1D-myo-inositol 3,4-bisphosphate. Phosphatidylinositol-3,4,5-trisphosphate + H2O <=> 1-Phosphatidyl-1D-myo-inositol 3,4-bisphosphate + Orthophosphate (R09827, EC 3.1.3.36, 3.1.3.86). Catalysed by inositol polyphosphate 5-phosphatase INPP5B/F: inpp5b, ocrl; phosphatidylinositol-3,4,5-trisphosphate 5-phosphatase 1: inpp5d (133984562); phosphatidylinositol-3,4,5-trisphosphate 5-phosphatase 2: inppl1a (133980687), inppl1b (133985705); inositol polyphosphate 5-phosphatase INPP5E: inpp5e; synaptojanin: synj1.
Leukotriene C4 <=> Leukotriene D4. Leukotriene C4 + H2O <=> Leukotriene D4 + L-Glutamate (R09875, EC 3.4.19.14). Catalysed by gamma-glutamyltranspeptidase / glutathione hydrolase / leukotriene-C4 hydrolase: ggt5a, ggt1b, ggt5b.
2,3-Epoxymenaquinone <=> Menaquinol. 2,3-Epoxymenaquinone + Gla protein + H2O <=> Menaquinol + Gla protein precursor + CO2 + Oxygen (R09991, EC 4.1.1.90). Catalysed by vitamin K-dependent gamma-carboxylase: ggcx.
2,3-Epoxymenaquinone <=> Menaquinone. 2,3-Epoxymenaquinone + Dithiothreitol <=> Menaquinone + Oxidized dithiothreitol + H2O (R09992, EC 1.17.4.4). Catalysed by vitamin-K-epoxide reductase (warfarin-sensitive): vkorc1l1, vkorc1.
Linamarin <=> Acetone cyanohydrin. Linamarin + H2O <=> Acetone cyanohydrin + beta-D-Glucose (R10040, EC 3.2.1.21). Catalysed by beta-glucosidase: gba3.
N-Acetylaspartylglutamate <=> N-Acetyl-L-aspartate. ATP + N-Acetyl-L-aspartate + L-Glutamate <=> ADP + Orthophosphate + N-Acetylaspartylglutamate (R10678, EC 6.3.2.41). Catalysed by beta-citrylglutamate/N-acetylaspartylglutamate synthase: rimkla.
Very-long-chain (3R)-3-hydroxyacyl-CoA <=> Very-long-chain 3-oxoacyl-CoA. Very-long-chain (3R)-3-hydroxyacyl-CoA + NADP+ <=> Very-long-chain 3-oxoacyl-CoA + NADPH + H+ (R10826, EC 1.1.1.330). Catalysed by 17beta-estradiol 17-dehydrogenase / very-long-chain 3-oxoacyl-CoA reductase: hsd17b12a, hsd17b12b, hsd20b2.
Very-long-chain (3R)-3-hydroxyacyl-CoA <=> Very-long-chain trans-2,3-dehydroacyl-CoA. Very-long-chain (3R)-3-hydroxyacyl-CoA <=> Very-long-chain trans-2,3-dehydroacyl-CoA + H2O (R10827, EC 4.2.1.134). Catalysed by very-long-chain (3R)-3-hydroxyacyl-CoA dehydratase: hacd3 (133981736), hacd2 (133992785), 133995061, hacd1 (134002485), hacd4 (134005596).
1-Phosphatidyl-1D-myo-inositol 3,5-bisphosphate <=> 1-Phosphatidyl-1D-myo-inositol 5-phosphate. 1-Phosphatidyl-1D-myo-inositol 3,5-bisphosphate + H2O <=> 1-Phosphatidyl-1D-myo-inositol 5-phosphate + Orthophosphate (R10928, EC 3.1.3.95). Catalysed by myotubularin: mtm1; myotubularin-related protein 1/2: mtmr2 (133993721), mtmr1a (134005798); myotubularin-related protein 3/4: mtmr3 (133978575), mtmr4 (133994140); myotubularin-related protein 6/7/8: mtmr7a (133985660), mtmr7b (133990274), mtmr6 (134002320); myotubularin-related protein 14: mtmr14 (133977595).
1-Phosphatidyl-1D-myo-inositol 5-phosphate <=> 1-Phosphatidyl-D-myo-inositol 4,5-bisphosphate. ATP + 1-Phosphatidyl-1D-myo-inositol 5-phosphate <=> ADP + 1-Phosphatidyl-D-myo-inositol 4,5-bisphosphate (R05803, EC 2.7.1.149). Catalysed by 1-phosphatidylinositol-5-phosphate 4-kinase: 133977682, pip4k2ca (133988162), 133994161, pip4k2aa (134002427).
(S)-2-Aminobutanoate <=> 2-Oxobutanoate. (S)-2-Aminobutanoate + 2-Oxoglutarate <=> 2-Oxobutanoate + L-Glutamate (R10991, EC 2.6.1.42). Catalysed by branched-chain amino acid aminotransferase: bcat2, bcat1.
(S)-2-Aminobutanoate <=> 2-Oxobutanoate. L-Alanine + 2-Oxobutanoate <=> Pyruvate + (S)-2-Aminobutanoate (R10992, EC 2.6.1.44). Catalysed by alanine-glyoxylate transaminase / (R)-3-amino-2-methylpropionate-pyruvate transaminase: 133995395, 133995764.
(S)-2-Aminobutanoate <=> gamma-L-Glutamyl-L-2-aminobutyrate. ATP + L-Glutamate + (S)-2-Aminobutanoate <=> ADP + Orthophosphate + gamma-L-Glutamyl-L-2-aminobutyrate (R10993, EC 6.3.2.2). Catalysed by glutamate---cysteine ligase catalytic subunit: gclc; glutamate---cysteine ligase regulatory subunit: gclm.
gamma-L-Glutamyl-L-2-aminobutyrate <=> Ophthalmate. ATP + gamma-L-Glutamyl-L-2-aminobutyrate + Glycine <=> ADP + Orthophosphate + Ophthalmate (R10994, EC 6.3.2.3). Catalysed by glutathione synthase: gss, 133988137.
1-Phosphatidyl-1D-myo-inositol 3,5-bisphosphate <=> 1-Phosphatidyl-1D-myo-inositol 3-phosphate. 1-Phosphatidyl-1D-myo-inositol 3,5-bisphosphate + H2O <=> 1-Phosphatidyl-1D-myo-inositol 3-phosphate + Orthophosphate (R12124, EC 3.1.3.-). Catalysed by phosphatidylinositol 3,5-bisphosphate 5-phosphatase: fig4a (133997447).
Polyprenol <=> Dolichol. Dolichol + NADP+ <=> Polyprenol + NADPH + H+ (R12299, EC 1.3.1.94). Catalysed by 3-oxo-5-alpha-steroid 4-dehydrogenase 3 / polyprenol reductase: srd5a3.
Dolichol <=> Dolichyl phosphate. CTP + Dolichol <=> CDP + Dolichyl phosphate (R01018, EC 2.7.1.108). Catalysed by dolichol kinase: dolk (133995794).
Dolichol <=> Dolichal. Dolichol + NADP+ <=> Dolichal + NADPH + H+ (R13403, EC 1.1.1.441). Catalysed by polyprenol dehydrogenase [NAD(P)H]: dhrsx (133976565), 133993115.
Dolichal <=> ditrans,polycis-Polyprenal. Dolichal + NADP+ <=> ditrans,polycis-Polyprenal + NADPH + H+ (R13444, EC 1.3.1.94). Catalysed by 3-oxo-5-alpha-steroid 4-dehydrogenase 3 / polyprenol reductase: srd5a3.
C22972 <=> C22966 + Hexadecanoic acid. C22972 + H2O <=> C22966 + Hexadecanoic acid (R12687, EC 3.-.-.-). Catalysed by GPI inositol-deacylase: pgap1.
C22966 <=> C22967. C22966 + H2O <=> C22967 + Unsaturated fatty acid (R13395, EC 3.1.1.-). Catalysed by post-GPI attachment to proteins factor 3: pgap3.
Daidzin <=> Daidzein. Daidzin + H2O <=> Daidzein + beta-D-Glucose (R13051, EC 3.2.1.21). Catalysed by beta-glucosidase: gba3.
5alpha-Pregnane-3,20-dione <=> 5alpha-Pregnan-17alpha-ol-3,20-dione. 5alpha-Pregnane-3,20-dione + [Reduced NADPH---hemoprotein reductase] + Oxygen <=> 5alpha-Pregnan-17alpha-ol-3,20-dione + [Oxidized NADPH---hemoprotein reductase] + H2O (R13212, EC 1.14.14.19). Catalysed by steroid 17alpha-monooxygenase / 17alpha-hydroxyprogesterone deacetylase: cyp17a1, 134006120.
(GlcN)1 (Man)3 (EtN)2 (P)2 (protein)1 (Ino-P)1 <=> (GalNAc)1 (GlcN)1 (Man)3 (EtN)2 (P)2 (protein)1 (Ino-P)1. UDP-N-acetyl-D-galactosamine + G13046 <=> UDP + G13350 (R13390). Catalysed by post-GPI attachment to proteins factor 4: pgap4 (133999993).
(GalNAc)1 (GlcN)1 (Man)3 (EtN)2 (P)2 (protein)1 (Ino-P)1 <=> (Gal)1 (GalNAc)1 (GlcN)1 (Man)3 (EtN)2 (P)2 (protein)1 (Ino-P)1. UDP-D-galactose + G13350 <=> UDP + G13351 (R13391, EC 2.4.1.62). Catalysed by ganglioside galactosyltransferase: b3galt4.
Polyprenol <=> ditrans,polycis-Polyprenal. Polyprenol + NAD+ <=> ditrans,polycis-Polyprenal + NADH + H+ (R13402, EC 1.1.1.441). Catalysed by polyprenol dehydrogenase [NAD(P)H]: dhrsx, 133993115.
21-Deoxycortisol <=> 11beta-Hydroxyandrost-4-ene-3,17-dione. 21-Deoxycortisol + [Reduced NADPH---hemoprotein reductase] + Oxygen <=> 11beta-Hydroxyandrost-4-ene-3,17-dione + Acetate + [Oxidized NADPH---hemoprotein reductase] + H2O (R13460, EC 1.14.14.32). Catalysed by steroid 17alpha-monooxygenase / 17alpha-hydroxyprogesterone deacetylase: cyp17a1, 134006120.
Acyl-[acyl-carrier protein] + Malonyl-[acyl-carrier protein] <=> 3-Oxoacyl-[acyl-carrier protein] + CO2 + Acyl-carrier protein (R02768, EC 2.3.1.179). Catalysed by 3-oxoacyl-[acyl-carrier-protein] synthase II: oxsm.

Other genes on the map:
uqcrfs1 (133980651): cytochrome b-c1 complex subunit Rieske, mitochondrial [K00411; EC 7.1.1.8]
cyc1 (133978091): ubiquinol-cytochrome c reductase cytochrome c1 subunit [K00413]
uqcrc1 (133977858): cytochrome b-c1 complex subunit 1, mitochondrial [K00414]
133999385: cytochrome b-c1 complex subunit 2, mitochondrial [K00415]
uqcrc2b (134003719): cytochrome b-c1 complex subunit 2, mitochondrial isoform X1 [K00415]
133990594: cytochrome b-c1 complex subunit 6, mitochondrial-like [K00416]
uqcrq (133986041): ubiquinol-cytochrome c reductase subunit 8 [K00418]
uqcr10 (133995338): ubiquinol-cytochrome c reductase subunit 9 [K00419]
scdb (133991649): (RefSeq) stearoyl-CoA desaturase b [K00507; EC 1.14.19.1]
scd (134003800): (RefSeq) acyl-CoA desaturase [K00507; EC 1.14.19.1]
133980323: galactosylgalactosylxylosylprotein 3-beta-glucuronosyltransferase 1 [K00735; EC 2.4.1.135]
b3gat1b (133994081): (RefSeq) galactosylgalactosylxylosylprotein 3-beta-glucuronosyltransferase 1 [K00735; EC 2.4.1.135]
st6gal2a (133993369): beta-galactoside alpha-2,6-sialyltransferase 2 [K00779; EC 2.4.3.1]
133984084: potassium-transporting ATPase alpha chain 1 [K01542; EC 7.2.2.19]
133984554: potassium-transporting ATPase subunit beta-like [K01543; EC 7.2.2.19]
glceb (133985411): (RefSeq) D-glucuronyl C5-epimerase B [K01793; EC 5.1.3.17]
atp5pb (133988212): F-type H+-transporting ATPase subunit b [K02127]
133977657: F-type H+-transporting ATPase subunit c [K02128]
atp5mc3a (133992571): F-type H+-transporting ATPase subunit c [K02128]
atp5mc1 (133999150): F-type H+-transporting ATPase subunit c [K02128]
atp5mf (133999130): F-type H+-transporting ATPase subunit f [K02130]
atp5pf (133976627): F-type H+-transporting ATPase subunit 6 [K02131]
133979084: F-type H+-transporting ATPase subunit alpha [K02132]
atp5f1a (133995271): F-type H+-transporting ATPase subunit alpha [K02132]
atp5f1b (133976387): (RefSeq) ATP synthase subunit beta, mitochondrial [K02133; EC 7.1.2.2]
133993270: ATP synthase subunit beta, mitochondrial-like [K02133; EC 7.1.2.2]
atp5f1d (133985089): F-type H+-transporting ATPase subunit delta [K02134]
atp5f1e (133987933): F-type H+-transporting ATPase subunit epsilon [K02135]
atp5f1c (134004664): F-type H+-transporting ATPase subunit gamma [K02136]
atp5po (133986270): F-type H+-transporting ATPase subunit O [K02137]
133992539: F-type H+-transporting ATPase subunit d [K02138]
atp5pd (134000297): F-type H+-transporting ATPase subunit d [K02138]
133991055: F-type H+-transporting ATPase subunit g [K02140]
atp5mg (133994534): F-type H+-transporting ATPase subunit g [K02140]
atp6v1h (133990605): V-type H+-transporting ATPase subunit H [K02144]
133993722: V-type proton ATPase catalytic subunit A-like [K02145; EC 7.1.2.2]
atp6v1ab (134002293): (RefSeq) V-type proton ATPase catalytic subunit A [K02145; EC 7.1.2.2]
133990781: V-type proton ATPase subunit d 1-like [K02146]
atp6v1b2a (133991796): V-type H+-transporting ATPase subunit B [K02147]
atp6v1c1a (133983274): V-type H+-transporting ATPase subunit C [K02148]
atp6v1c1b (133996124): V-type H+-transporting ATPase subunit C [K02148]
atp6v1c2 (134000952): V-type H+-transporting ATPase subunit C [K02148]
atp6v1d (133997194): V-type H+-transporting ATPase subunit D [K02149]
atp6v1e1a (133981417): V-type H+-transporting ATPase subunit E [K02150]
atp6v1e1b (134004391): V-type H+-transporting ATPase subunit E [K02150]
atp6v1f (134004281): V-type H+-transporting ATPase subunit F [K02151]
atp6v1g1 (133995077): V-type H+-transporting ATPase subunit G [K02152]
atp6v0e1 (133985870): V-type H+-transporting ATPase subunit e [K02153]
atp6v0e2 (133997526): V-type H+-transporting ATPase subunit e [K02153]
atp6v0a2b (133979727): V-type H+-transporting ATPase subunit a [K02154]
tcirg1b (133985714): V-type H+-transporting ATPase subunit a [K02154]
atp6v0a2a (133995804): V-type H+-transporting ATPase subunit a [K02154]
atp6v0a1a (133999086): V-type H+-transporting ATPase subunit a [K02154]
atp6v0a1b (134003752): V-type H+-transporting ATPase subunit a [K02154]
atp6v0ca (134000090): V-type H+-transporting ATPase 16kDa proteolipid subunit [K02155]
atp6v0cb (134003285): V-type H+-transporting ATPase 16kDa proteolipid subunit [K02155]
cox11 (134003487): cytochrome c oxidase assembly protein COX11, mitochondrial [K02258]
133992594: cytochrome c oxidase copper chaperone [K02260]
134002290: cytochrome c oxidase subunit 5A, mitochondrial-like [K02264]
133995468: cytochrome c oxidase subunit 5B, mitochondrial-like [K02265]
133978505: cytochrome c oxidase subunit 6A, mitochondrial [K02266]
133982998: cytochrome c oxidase subunit 6B1 [K02267]
133978035: cytochrome c oxidase subunit 6c [K02268]
133993506: cytochrome c oxidase subunit 7b [K02271]
133979239: cytochrome c oxidase subunit 7c [K02272]
134000607: cytochrome c oxidase subunit 8 [K02273]
fuom (133991996): (RefSeq) fucose mutarotase [K02431; EC 5.1.3.29]
gnpda1 (133986097): glucosamine-6-phosphate isomerase 1 [K02564; EC 3.5.99.6]
134000606: glucosamine-6-phosphate isomerase 2 [K02564; EC 3.5.99.6]
133985522: bifunctional heparan sulfate N-deacetylase/N-sulfotransferase 1-like [K02576; EC 3.5.1.-, 2.8.2.8]
ndst2a (133991695): (RefSeq) bifunctional heparan sulfate N-deacetylase/N-sulfotransferase 2 [K02577; EC 3.5.1.-, 2.8.2.8]
ndst3 (133991900): (RefSeq) bifunctional heparan sulfate N-deacetylase/N-sulfotransferase 4 isoform X1 [K02579; EC 3.5.1.-, 2.8.2.8]
slc33a1 (133980768): MFS transporter, PAT family, solute carrier family 33 (acetyl-CoA transportor), member 1 [K03372; EC 2.3.1.-]
atp6v0b (133990471): V-type H+-transporting ATPase 21kDa proteolipid subunit [K03661]
atp6ap1a (133976852): V-type H+-transporting ATPase S1 subunit [K03662]
atp6ap1b (133987500): V-type H+-transporting ATPase S1 subunit [K03662]
ndufs4 (133978665): NADH dehydrogenase (ubiquinone) Fe-S protein 4 [K03937]
ndufs5 (133997028): NADH dehydrogenase (ubiquinone) Fe-S protein 5 [K03938]
ndufs6 (133996457): NADH dehydrogenase (ubiquinone) Fe-S protein 6 [K03939]
ndufv3 (133993414): NADH dehydrogenase (ubiquinone) flavoprotein 3 [K03944]
ndufa1 (133985955): NADH dehydrogenase (ubiquinone) 1 alpha subcomplex subunit 1 [K03945]
ndufa3 (133983469): NADH dehydrogenase (ubiquinone) 1 alpha subcomplex subunit 3 [K03947]
133977971: NADH dehydrogenase (ubiquinone) 1 alpha subcomplex subunit 4 [K03948]
ndufa4l2a (133988124): NADH dehydrogenase (ubiquinone) 1 alpha subcomplex subunit 4 [K03948]
coxfa4a (133999507): NADH dehydrogenase (ubiquinone) 1 alpha subcomplex subunit 4 [K03948]
coxfa4b (134003566): NADH dehydrogenase (ubiquinone) 1 alpha subcomplex subunit 4 [K03948]
ndufa5 (134004319): NADH dehydrogenase (ubiquinone) 1 alpha subcomplex subunit 5 [K03949]
ndufa6 (133999684): NADH dehydrogenase (ubiquinone) 1 alpha subcomplex subunit 6 [K03950]
ndufa7 (133984926): NADH dehydrogenase (ubiquinone) 1 alpha subcomplex subunit 7 [K03951]
ndufa8 (133995638): NADH dehydrogenase (ubiquinone) 1 alpha subcomplex subunit 8 [K03952]
ndufa10 (133992829): NADH dehydrogenase (ubiquinone) 1 alpha subcomplex subunit 10 [K03954]
133999550: NADH dehydrogenase (ubiquinone) 1 alpha/beta subcomplex 1, acyl-carrier protein [K03955]
ndufa11 (133985165): NADH dehydrogenase (ubiquinone) 1 alpha subcomplex subunit 11 [K03956]
133997470: NADH dehydrogenase (ubiquinone) 1 beta subcomplex subunit 1 [K03957]
ndufb2 (134004723): NADH dehydrogenase (ubiquinone) 1 beta subcomplex subunit 2 [K03958]
ndufb3 (133990314): NADH dehydrogenase (ubiquinone) 1 beta subcomplex subunit 3 [K03959]
ndufb4 (134002612): NADH dehydrogenase (ubiquinone) 1 beta subcomplex subunit 4 [K03960]
ndufb5 (133984480): NADH dehydrogenase (ubiquinone) 1 beta subcomplex subunit 5 [K03961]
ndufb6 (133992777): NADH dehydrogenase (ubiquinone) 1 beta subcomplex subunit 6 [K03962]
ndufb7 (133987986): NADH dehydrogenase (ubiquinone) 1 beta subcomplex subunit 7 [K03963]
ndufb8 (134003289): NADH dehydrogenase (ubiquinone) 1 beta subcomplex subunit 8 [K03964]
ndufb9 (133996337): NADH dehydrogenase (ubiquinone) 1 beta subcomplex subunit 9 [K03965]
ndufb10 (133999943): NADH dehydrogenase (ubiquinone) 1 beta subcomplex subunit 10 [K03966]
ndufc1 (133986116): NADH dehydrogenase (ubiquinone) 1 subunit C1 [K03967]
ndufc2 (133980347): NADH dehydrogenase (ubiquinone) 1 subunit C2 [K03968]
gpaa1 (133990354): GPI-anchor transamidase subunit GAA1 [K05289]
pigk (133991038): GPI-anchor transamidase subunit K [K05290]
pigs (133993998): GPI-anchor transamidase subunit S [K05291]
pigt (133987592): GPI-anchor transamidase subunit T [K05292]
pigu (133978029): GPI-anchor transamidase subunit U [K05293]
b4galnt3b (133982169): (RefSeq) beta-1,4-N-acetylgalactosaminyltransferase 3 [K09656; EC 2.4.1.244]
b4galnt4a (133982051): (RefSeq) N-acetyl-beta-glucosaminyl-glycoprotein 4-beta-N-acetylgalactosaminyltransferase 1 [K09657; EC 2.4.1.244]
chst10 (133976326): carbohydrate 3-sulfotransferase 10 [K09674; EC 2.8.2.-]
b3gat2 (133991967): (RefSeq) galactosylgalactosylxylosylprotein 3-beta-glucuronosyltransferase 2 [K10157; EC 2.4.1.135]
ndufb11 (134006037): NADH dehydrogenase (ubiquinone) 1 beta subcomplex subunit 11 [K11351]
ndufa12 (134004157): NADH dehydrogenase (ubiquinone) 1 alpha subcomplex subunit 12 [K11352]
ndufa13 (133990186): NADH dehydrogenase (ubiquinone) 1 alpha subcomplex subunit 13 [K11353]
pdhx (133982283): dihydrolipoamide dehydrogenase-binding protein of pyruvate dehydrogenase complex [K13997]
si:dkey-96f10.1 (133976850): 6-phosphofructo-2-kinase/fructose-2, 6-bisphosphatase [K19028; EC 2.7.1.105, 3.1.3.46]
133987241: 6-phosphofructo-2-kinase/fructose-2, 6-bisphosphatase-like [K19028; EC 2.7.1.105, 3.1.3.46]
133988331: 6-phosphofructo-2-kinase/fructose-2, 6-bisphosphatase 2-like [K19029; EC 2.7.1.105, 3.1.3.46]
pfkfb2b (134006490): 6-phosphofructo-2-kinase/fructose-2, 6-bisphosphatase 2 [K19029; EC 2.7.1.105, 3.1.3.46]
pfkfb4b (134004185): 6-phosphofructo-2-kinase/fructose-2, 6-bisphosphatase 4b isoform X1 [K19030; EC 2.7.1.105, 3.1.3.46]
pfkfb4a (134005030): 6-phosphofructo-2-kinase/fructose-2, 6-bisphosphatase 4a isoform X1 [K19030; EC 2.7.1.105, 3.1.3.46]

This pathway is Metabolic pathways - Scomber scombrus (Atlantic mackerel).
KEGG pathway ssco01100

Modules complete in this genome:
Steroid hormone biosynthesis, cholesterol => pregnenolone => progesterone (M00107)
C21-Steroid hormone biosynthesis, progesterone => cortisol/cortisone (M00109)
C19/C18-Steroid hormone biosynthesis, pregnenolone => androstenedione => estrone (M00110)
Serine biosynthesis, glycerate-3P => serine (M00020)
GABA (gamma-Aminobutyrate) shunt (M00027)
Thyroid hormone biosynthesis, tyrosine => triiodothyronine/thyroxine (M00043)
C10-C20 isoprenoid biosynthesis, non-plant eukaryotes (M00367)
Urea cycle (M00029)
Methionine degradation (M00035)
Ubiquinone biosynthesis, eukaryotes, 4-hydroxybenzoate + polyprenyl-PP => ubiquinone (M00128)
Pyrimidine degradation, uracil => beta-alanine, thymine => 3-aminoisobutanoate (M00046)
De novo purine biosynthesis, PRPP + glutamine => IMP (M00048)
Adenine ribonucleotide biosynthesis, IMP => ADP,ATP (M00049)
Guanine ribonucleotide biosynthesis, IMP => GDP,GTP (M00050)
Pyrimidine ribonucleotide biosynthesis, UMP => UDP/UTP,CDP/CTP (M00052)
Inositol phosphate metabolism, PI=> PIP2 => Ins(1,4,5)P3 => Ins(1,3,4,5)P4 (M00130)
Inositol phosphate metabolism, Ins(1,3,4,5)P4 => Ins(1,3,4)P3 => myo-inositol (M00131)
Inositol phosphate metabolism, Ins(1,3,4)P3 => phytate (M00132)
Polyamine biosynthesis, arginine => ornithine => putrescine (M00134)
Lysine degradation, lysine => saccharopine => acetoacetyl-CoA (M00032)
Deoxyribonucleotide biosynthesis, ADP/GDP/CDP/UDP => dATP/dGTP/dCTP/dUTP (M00053)
Methionine salvage pathway (M00034)
beta-Oxidation, acyl-CoA synthesis (M00086)
GABA biosynthesis, eukaryotes, putrescine => GABA (M00135)
Lactosylceramide biosynthesis (M00066)
C1-unit interconversion, eukaryotes (M00141)
Glycosaminoglycan biosynthesis, linkage tetrasaccharide (M00057)
Glycosaminoglycan biosynthesis, chondroitin sulfate backbone (M00058)
Glycosaminoglycan biosynthesis, heparan sulfate backbone (M00059)
Cysteine biosynthesis, homocysteine + serine => cysteine (M00338)
Melatonin biosynthesis, animals, tryptophan => serotonin => melatonin (M00037)
Tryptophan metabolism, tryptophan => kynurenine => 2-aminomuconate (M00038)
Catecholamine biosynthesis, tyrosine => dopamine => noradrenaline => adrenaline (M00042)
Tyrosine degradation, tyrosine => homogentisate (M00044)
Histidine degradation, histidine => N-formiminoglutamate => glutamate (M00045)
Creatine pathway (M00047)
NADH dehydrogenase (ubiquinone) Fe-S protein/flavoprotein complex, mitochondria (M00143)
NADH dehydrogenase (ubiquinone) 1 beta subcomplex (M00147)
Succinate dehydrogenase (ubiquinone) (M00148)
Citrate cycle, first carbon oxidation, oxaloacetate => 2-oxoglutarate (M00010)
Citrate cycle, second carbon oxidation, 2-oxoglutarate => oxaloacetate (M00011)
Glycolysis, core module involving three-carbon compounds (M00002)
Gluconeogenesis, oxaloacetate => fructose-6P (M00003)
Pentose phosphate pathway (Pentose phosphate cycle) (M00004)
PRPP biosynthesis, ribose-5P => PRPP (M00005)
Pentose phosphate pathway, oxidative phase, glucose-6P => ribulose-5P (M00006)
Glycolysis (Embden-Meyerhof pathway), glucose => pyruvate (M00001)
Glutathione biosynthesis, glutamate => glutathione (M00118)
Fatty acid elongation in endoplasmic reticulum (M00415)
Pentose phosphate pathway, non-oxidative phase, fructose-6P => ribose-5P (M00007)
Citrate cycle (TCA cycle, Krebs cycle) (M00009)
Cholecalciferol biosynthesis (M00103)
Glucuronate pathway (uronate pathway) (M00014)
Proline biosynthesis, glutamate => proline (M00015)
Coenzyme A biosynthesis, pantothenate => CoA (M00120)
C5 isoprenoid biosynthesis, mevalonate pathway (M00095)
Acylglycerol degradation (M00098)
Sphingosine biosynthesis (M00099)
Sphingosine degradation (M00100)
Cholesterol biosynthesis, FPP => cholesterol (M00101)
Propanoyl-CoA metabolism, propanoyl-CoA => succinyl-CoA (M00741)
Purine degradation, xanthine => urea (M00546)
UDP-Glc biosynthesis, Glc => UDP-Glc (M00549)
Betaine biosynthesis, choline => betaine (M00555)
Glycine cleavage system (M00621)
Galactose degradation, Leloir pathway, galactose => alpha-D-glucose-1P (M00632)
UDP-Gal biosynthesis, Gal => UDP-Gal (M00554)
Sulfoglycolipids biosynthesis, ceramide/1-alkyl-2-acylglycerol => sulfatide/seminolipid (M00067)
Glycosphingolipid biosynthesis, ganglio series, LacCer => GT3 (M00069)
Glycosphingolipid biosynthesis, lacto-series, LacCer => Lc4Cer (M00070)
Glycosphingolipid biosynthesis, neolacto-series, LacCer => nLc4Cer (M00071)
N-glycosylation by oligosaccharyltransferase (M00072)
N-glycan precursor trimming (M00073)
N-glycan biosynthesis, complex type (M00075)
Dermatan sulfate degradation (M00076)
Chondroitin sulfate degradation (M00077)
V-type ATPase, eukaryotes (M00160)
Heparan sulfate degradation (M00078)
Keratan sulfate degradation (M00079)
Fatty acid biosynthesis, initiation (M00082)
Fatty acid biosynthesis, elongation (M00083)
Pyruvate oxidation, pyruvate => acetyl-CoA (M00307)
Fatty acid elongation in mitochondria (M00085)
beta-Oxidation (M00087)
Triacylglycerol biosynthesis (M00089)
Phosphatidylcholine (PC) biosynthesis, choline => PC (M00090)
Phosphatidylcholine (PC) biosynthesis, PE => PC (M00091)
Phosphatidylethanolamine (PE) biosynthesis, ethanolamine => PE (M00092)
Ceramide biosynthesis (M00094)
beta-Oxidation, peroxisome, VLCFA (M00861)
Fatty acid biosynthesis in mitochondria, animals (M00873)
Heme biosynthesis, animals and fungi, glycine => heme (M00868)
Tetrahydrobiopterin biosynthesis, GTP => BH4 (M00842)
Arginine biosynthesis, ornithine => arginine (M00844)
Glycogen degradation, glycogen => glucose-6P (M00855)
Glycogen biosynthesis, glucose-1P => glycogen/starch (M00854)
Lipoic acid biosynthesis, eukaryotes, octanoyl-ACP => dihydrolipoyl-H (M00882)
Lipoic acid biosynthesis, animals and bacteria, octanoyl-ACP => dihydrolipoyl-H => dihydrolipoyl-E2 (M00883)
Molybdenum cofactor biosynthesis, GTP => molybdenum cofactor (M00880)
UDP-GlcNAc biosynthesis, eukaryotes, Fru-6P => UDP-GlcNAc (M00892)
O-glycan biosynthesis, mannose type (core M3) (M00872)
Pyrimidine deoxyribonucleotide biosynthesis, UDP => dTTP (M00938)
Proline degradation, proline => glutamate (M00970)
Proline metabolism (M00972)
Guanine ribonucleotide degradation, GMP => Urate (M00959)
CMP-Neu5Ac/Neu5Gc biosynthesis, animals, UDP-GlcNAc => CMP-Neu5Ac => CMP-Neu5Gc (M00955)
Betaine metabolism, animals, betaine => glycine (M00974)
Adenine ribonucleotide degradation, AMP => Urate (M00958)
NAD biosynthesis, tryptophan => quinolinate => NAD (M00912)
GDP-L-Fuc biosynthesis, GDP-Man => GDP-L-Fuc (M01016)
GPI-anchor remodeling (M00983)
UDP-GlcNAc biosynthesis, GlcNAc => UDP-GlcNAc (M01003)
GDP-Man biosynthesis, Man => GDP-Man (M01015)
GDP-L-Fuc biosynthesis, L-Fuc => GDP-L-Fuc (M01001)
GDP-Man biosynthesis, Fru-6P => GDP-Man (M01000)
C19-Steroid hormone biosynthesis, pregnenolone => testosterone => dihydrotestosterone (M00976)
